Pathway: Pyrimidine metabolism - Actinoplanes sp. N902-109
KEGG pathway actn00240
Organism: Actinoplanes sp. N902-109 (Prokaryotes > Bacteria > Actinomycetota > Actinoplanes)
Genes are placed on KEGG's reference pathway by orthology. The organism may not use every step.
Class: Metabolism > Nucleotide metabolism

Pyrimidine ribonucleotide biosynthesis, UMP => UDP/UTP,CDP/CTP (module M00052, complete in this genome)
1. UMP <=> UDP. ATP + UMP <=> ADP + UDP (R00158, EC 2.7.4.22). Catalysed by uridylate kinase: pyrH (L083_6851).
2. UDP <=> UTP. ATP + UDP <=> ADP + UTP (R00156, EC 2.7.4.6). Catalysed by nucleoside-diphosphate kinase: ndk (L083_1510).
3. UTP => CTP. ATP + UTP + Ammonia <=> ADP + Orthophosphate + CTP (R00571, EC 6.3.4.2). Catalysed by CTP synthase: pyrG (L083_5808). Alternatively: ATP + UTP + L-Glutamine + H2O <=> ADP + Orthophosphate + CTP + L-Glutamate (R00573, EC 6.3.4.2). Catalysed by CTP synthase: pyrG.
4. CTP <=> CDP. ATP + CDP <=> ADP + CTP (R00570, EC 2.7.4.6). Catalysed by nucleoside-diphosphate kinase: ndk.

De novo pyrimidine biosynthesis, glutamine (+ PRPP) => UMP (module M00051, partly present)
1. L-Glutamine => Carbamoyl phosphate. 2 ATP + L-Glutamine + HCO3- + H2O <=> 2 ADP + Orthophosphate + L-Glutamate + Carbamoyl phosphate (R00575, EC 6.3.5.5). Catalysed by carbamoyl-phosphate synthase large subunit: carB (L083_5928); carbamoyl-phosphate synthase small subunit: carA (L083_5929).
2. Carbamoyl phosphate => N-Carbamoyl-L-aspartate. Carbamoyl phosphate + L-Aspartate <=> Orthophosphate + N-Carbamoyl-L-aspartate (R01397, EC 2.1.3.2). Catalysed by aspartate carbamoyltransferase catalytic subunit: pyrB (L083_5931).
3. N-Carbamoyl-L-aspartate <=> (S)-Dihydroorotate. (S)-Dihydroorotate + H2O <=> N-Carbamoyl-L-aspartate (R01993, EC 3.5.2.3). Catalysed by dihydroorotase: dho (L083_6035), pyrC (L083_5930).
4. (S)-Dihydroorotate <=> Orotate. (S)-Dihydroorotate + Quinone <=> Orotate + Hydroquinone (R01868, EC 1.3.5.2). Catalysed by dihydroorotate dehydrogenase: L083_5927.
5. Orotate + 5-Phospho-alpha-D-ribose 1-diphosphate <=> Orotidine 5'-phosphate. Orotidine 5'-phosphate + Diphosphate <=> Orotate + 5-Phospho-alpha-D-ribose 1-diphosphate (R01870, EC 2.4.2.10). Catalysed by orotate phosphoribosyltransferase: pyrE (L083_7930).
6. Orotidine 5'-phosphate => UMP. Orotidine 5'-phosphate <=> UMP + CO2 (R00965, EC 4.1.1.23). Catalysed by orotidine-5'-phosphate decarboxylase: pyrF (L083_5925).

Pyrimidine deoxyribonucleotide biosynthesis, UDP => dTTP (module M00938, partly present)
1. UDP => dUDP. dUDP + Thioredoxin disulfide + H2O <=> Thioredoxin + UDP (R02018, EC 1.17.4.1). Catalysed by ribonucleoside-diphosphate reductase alpha chain: nrdE (L083_6728).
2. dUDP <=> dUTP. ATP + dUDP <=> ADP + dUTP (R02331, EC 2.7.4.6). Catalysed by nucleoside-diphosphate kinase: ndk.
3. dUTP => dUMP. dUTP + H2O <=> dUMP + Diphosphate (R02100, EC 3.6.1.23). Catalysed by dUTP diphosphatase: L083_6693.
4. dUMP => dTMP. dUMP + 5,10-Methylenetetrahydrofolate <=> Dihydrofolate + dTMP (R02101, EC 2.1.1.45). Catalysed by thymidylate synthase: thyA (L083_6669).
5. dTMP => dTDP. ATP + dTMP <=> ADP + dTDP (R02094, EC 2.7.4.9). Catalysed by dTMP kinase: L083_0470, L083_1389.
6. dTDP <=> dTTP. ATP + dTDP <=> ADP + dTTP (R02093, EC 2.7.4.6). Catalysed by nucleoside-diphosphate kinase: ndk.

Pyrimidine degradation, uracil => beta-alanine, thymine => 3-aminoisobutanoate (module M00046, partly present)
1. Uracil <=> 5,6-Dihydrouracil. Reaction R00978 or R00977. No gene is listed for this step.
2. 5,6-Dihydrouracil <=> 3-Ureidopropionate. 5,6-Dihydrouracil + H2O <=> 3-Ureidopropionate (R02269, EC 3.5.2.2). Catalysed by dihydropyrimidinase: L083_5309.
3. 3-Ureidopropionate => beta-Alanine. 3-Ureidopropionate + H2O <=> beta-Alanine + CO2 + Ammonia (R00905, EC 3.5.1.6). Catalysed by beta-ureidopropionase: L083_5308; beta-ureidopropionase / N-carbamoyl-L-amino-acid hydrolase: L083_1289.
4. New starting compound: Thymine <=> (R)-5,6-Dihydrothymine. Reaction R01415 or R11026. No gene is listed for this step.
5. (R)-5,6-Dihydrothymine <=> (R)-3-Ureidoisobutyrate. (R)-5,6-Dihydrothymine + H2O <=> (R)-3-Ureidoisobutyrate (R03055, EC 3.5.2.2). Catalysed by dihydropyrimidinase: L083_5309.
6. (R)-3-Ureidoisobutyrate => (R)-3-Amino-2-methylpropanoate. (R)-3-Ureidoisobutyrate + H2O <=> (R)-3-Amino-2-methylpropanoate + CO2 + Ammonia (R04666, EC 3.5.1.6). Catalysed by beta-ureidopropionase: L083_5308; beta-ureidopropionase / N-carbamoyl-L-amino-acid hydrolase: L083_1289.

Deoxyribonucleotide biosynthesis, ADP/GDP/CDP/UDP => dATP/dGTP/dCTP/dUTP (module M00053, partly present)
1. ADP => dADP. dADP + Thioredoxin disulfide + H2O <=> Thioredoxin + ADP (R02017, EC 1.17.4.1). Catalysed by ribonucleoside-diphosphate reductase alpha chain: nrdE.
2. dADP => dATP. ATP + dADP <=> ADP + dATP (R01137, EC 2.7.4.6). Catalysed by nucleoside-diphosphate kinase: ndk.
3. New starting compound: GDP => dGDP. dGDP + Thioredoxin disulfide + H2O <=> GDP + Thioredoxin (R02019, EC 1.17.4.1). Catalysed by ribonucleoside-diphosphate reductase alpha chain: nrdE.
4. dGDP => dGTP. ATP + dGDP <=> ADP + dGTP (R01857, EC 2.7.4.6). Catalysed by nucleoside-diphosphate kinase: ndk.
5. New starting compound: CDP => dCDP. dCDP + Thioredoxin disulfide + H2O <=> Thioredoxin + CDP (R02024, EC 1.17.4.1). Catalysed by ribonucleoside-diphosphate reductase alpha chain: nrdE.
6. dCDP <=> dCTP. ATP + dCDP <=> ADP + dCTP (R02326, EC 2.7.4.6). Catalysed by nucleoside-diphosphate kinase: ndk.
7. New starting compound: UDP => dUDP. Reaction R02018 (nrdE), as in step 1 of module M00938.
8. dUDP <=> dUTP. Reaction R02331 (ndk), as in step 2 of module M00938.

Further reactions
* Uracil => (Z)-3-Ureidoacrylate peracid. Uracil + Reduced FMN + Oxygen <=> (Z)-3-Ureidoacrylate peracid + FMN (R09936, EC 1.14.99.46). Catalysed by pyrimidine oxygenase: L083_3836.
* 3-Oxopropanoate => 3-Hydroxypropanoate. 3-Hydroxypropanoate + NADP+ <=> 3-Oxopropanoate + NADPH + H+ (R09289, EC 1.1.1.-). Catalysed by 3-hydroxypropanoate dehydrogenase: L083_2905.
* Uracil => UMP. UMP + Diphosphate <=> Uracil + 5-Phospho-alpha-D-ribose 1-diphosphate (R00966, EC 2.4.2.9). Catalysed by uracil phosphoribosyltransferase: upp (L083_7504); pyrimidine operon attenuation protein / uracil phosphoribosyltransferase: pyrR (L083_5932).
* UMP => Uridine. UMP + H2O <=> Uridine + Orthophosphate (R00963, EC 3.1.3.5). Catalysed by 5'-nucleotidase: L083_1041, L083_1198; 5'-nucleotidase: L083_2250; 5'/3'-nucleotidase: surE (L083_1745).
* Uracil <=> Pseudouridine 5'-phosphate. Uracil + D-Ribose 5-phosphate <=> Pseudouridine 5'-phosphate + H2O (R01055, EC 4.2.1.70). Catalysed by pseudouridylate synthase: indA (L083_6704).
* dUMP => dUDP. ATP + dUMP <=> ADP + dUDP (R02098, EC 2.7.4.9). Catalysed by dTMP kinase: L083_0470, L083_1389.
* dUMP => Deoxyuridine. dUMP + H2O <=> Deoxyuridine + Orthophosphate (R02102, EC 3.1.3.5). Catalysed by 5'-nucleotidase: L083_1041, L083_1198; 5'-nucleotidase: L083_2250; 5'/3'-nucleotidase: surE.
* Deoxyuridine => dUMP. ATP + Deoxyuridine <=> ADP + dUMP (R02099, EC 2.7.1.21). Catalysed by thymidine kinase: L083_3701.
* Deoxyuridine <=> Uracil. Deoxyuridine + Orthophosphate <=> Uracil + 2-Deoxy-D-ribose 1-phosphate (R02484, EC 2.4.2.4). Catalysed by thymidine phosphorylase: deoA (L083_7522).
* dTMP => Thymidine. dTMP + H2O <=> Thymidine + Orthophosphate (R01569, EC 3.1.3.5). Catalysed by 5'-nucleotidase: L083_1041, L083_1198; 5'-nucleotidase: L083_2250; 5'/3'-nucleotidase: surE.
* Thymidine => dTMP. ATP + Thymidine <=> ADP + dTMP (R01567, EC 2.7.1.21). Catalysed by thymidine kinase: L083_3701.
* Thymidine <=> Thymine + 2-Deoxy-D-ribose 1-phosphate. Thymidine + Orthophosphate <=> Thymine + 2-Deoxy-D-ribose 1-phosphate (R01570, EC 2.4.2.4). Catalysed by thymidine phosphorylase: deoA.
* dTTP => dTMP. dTTP + H2O <=> dTMP + Diphosphate (R11323, EC 3.6.1.-). Catalysed by nucleoside triphosphate pyrophosphatase: L083_7478.
* UTP => UMP. UTP + H2O <=> UMP + Diphosphate (R00662, EC 3.6.1.-). Catalysed by nucleoside triphosphate pyrophosphatase: L083_7478.
* CTP => CMP. CTP + H2O <=> CMP + Diphosphate (R00515, EC 3.6.1.-). Catalysed by nucleoside triphosphate pyrophosphatase: L083_7478.
* CMP => Cytidine. CMP + H2O <=> Cytidine + Orthophosphate (R00511, EC 3.1.3.5). Catalysed by 5'-nucleotidase: L083_1041, L083_1198; 5'-nucleotidase: L083_2250; 5'/3'-nucleotidase: surE.
* CMP <=> CDP. ATP + CMP <=> ADP + CDP (R00512, EC 2.7.4.25). Catalysed by CMP/dCMP kinase: cmk (L083_5763).
* dCMP => Deoxycytidine. dCMP + H2O <=> Deoxycytidine + Orthophosphate (R01664, EC 3.1.3.5). Catalysed by 5'-nucleotidase: L083_1041, L083_1198; 5'-nucleotidase: L083_2250; 5'/3'-nucleotidase: surE.
* dCMP <=> dCDP. ATP + dCMP <=> ADP + dCDP (R01665, EC 2.7.4.25). Catalysed by CMP/dCMP kinase: cmk.
* 2'-Deoxy-5-hydroxymethylcytidine-5'-diphosphate => 2'-Deoxy-5-hydroxymethylcytidine-5'-triphosphate. 2'-Deoxy-5-hydroxymethylcytidine-5'-diphosphate + ATP <=> 2'-Deoxy-5-hydroxymethylcytidine-5'-triphosphate + ADP (R00139, EC 2.7.4.6). Catalysed by nucleoside-diphosphate kinase: ndk.
* Deoxycytidine => Deoxyuridine. Deoxycytidine + H2O <=> Deoxyuridine + Ammonia (R02485, EC 3.5.4.5). Catalysed by cytidine deaminase: cdd (L083_7523).
* dCTP => dUTP. dCTP + H2O <=> dUTP + Ammonia (R02325, EC 3.5.4.13). Catalysed by dCTP deaminase: dcd (L083_0075).
* Cytidine => Uridine. Cytidine + H2O <=> Uridine + Ammonia (R01878, EC 3.5.4.5). Catalysed by cytidine deaminase: cdd.
* 2',3'-Cyclic UMP => 3'-UMP. 2',3'-Cyclic UMP + H2O <=> 3'-UMP (R03538, EC 3.1.4.16). Catalysed by 2',3'-cyclic-nucleotide 2'-phosphodiesterase / 3'-nucleotidase: cpdB (L083_1739).
* 3'-UMP => Uridine. 3'-UMP + H2O <=> Uridine + Orthophosphate (R01877, EC 3.1.3.6). Catalysed by 2',3'-cyclic-nucleotide 2'-phosphodiesterase / 3'-nucleotidase: cpdB; 5'/3'-nucleotidase: surE.
* 2',3'-Cyclic CMP => 3'-CMP. 2',3'-Cyclic CMP + H2O <=> 3'-CMP (R03929, EC 3.1.4.16). Catalysed by 2',3'-cyclic-nucleotide 2'-phosphodiesterase / 3'-nucleotidase: cpdB.
* 3'-CMP => Cytidine. 3'-CMP + H2O <=> Cytidine + Orthophosphate (R02370, EC 3.1.3.6). Catalysed by 2',3'-cyclic-nucleotide 2'-phosphodiesterase / 3'-nucleotidase: cpdB; 5'/3'-nucleotidase: surE.

Modules complete in this genome
* Pyrimidine ribonucleotide biosynthesis, UMP => UDP/UTP,CDP/CTP (M00052)
